target_model_Cluster23_nrps (kaist-sbml/gem): Oxidative Phosphorylation
Organism: an organism or community that the file does not name
16 reactions and 77 genes.

reaction | equation | compartment | EC | gene rule | PMID
ATPS4r: ATP synthase (four protons for one ATP) | 4 H+ [extracellular] + ADP [cytoplasm] + Phosphate [cytoplasm] ⇌ 3 H+ [cytoplasm] + H2O [cytoplasm] + ATP [cytoplasm] | several | 3.6.3.14 | (SAP1_RS15055 and SAP1_RS15050 and SAP1_RS15045 and SAP1_RS15040 and SAP1_RS15035 and SAP1_RS15030 and SAP1_RS15025 and SAP1_RS15020 and SAP1_RS15015) or (SAP1_RS15050 and SAP1_RS15045 and SAP1_RS15040 and SAP1_RS15035 and SAP1_RS15030 and SAP1_RS15025 and SAP1_RS15020 and SAP1_RS15015) | -
NADTRHD: NAD transhydrogenase | NAD+ + NADPH → NADP+ + NADH | cytoplasm | 1.6.1.1, 1.6.1.2, 1.6.1.3 | SAP1_RS02525 and SAP1_RS02530 | -
NTRIR2x: nitrite Reductase (NADH) | 5 H+ + Nitrite + 3 NADH → Ammonium + 2 H2O + 3 NAD+ | cytoplasm | 1.7.1.15, 1.7.1.4 | SAP1_RS29285 and SAP1_RS29280 | -
PPK2r: polyphosphate kinase | Diphosphate + ATP ⇌ Inorganic triphosphate + ADP | cytoplasm | - | SAP1_RS21050 | -
THD2: NAD(P) transhydrogenase | 2 H+ [extracellular] + NADH [cytoplasm] + NADP+ [cytoplasm] → 2 H+ [cytoplasm] + NADPH [cytoplasm] + NAD+ [cytoplasm] | several | 1.6.1.1 | SAP1_RS02525 and SAP1_RS02530 | -
TRDR: thioredoxin reductase (NADPH) | Oxidized thioredoxin + H+ + NADPH → NADP+ + Reduced thioredoxin | cytoplasm | 1.6.4.5, 1.8.1.9 | SAP1_RS22330 or SAP1_RS37315 or (SAP1_RS37830 and SAP1_RS22330 and SAP1_RS37315) or SAP1_RS22335 or SAP1_RS14660 or SAP1_RS22335 or SAP1_RS14660 | -
CYO2a: cytochrome bc1c complex (reductase, menaquinol: 2 protons) | 6 H+ [cytoplasm] + Menaquinol 9 [cytoplasm] + 2 Ferricytochrome c [cytoplasm] → 2 Ferrocytochrome c [cytoplasm] + Menaquinone 9 [cytoplasm] + 6 H+ [extracellular] | several | - | (SAP1_RS31260 and SAP1_RS31255 and SAP1_RS31265) or SAP1_RS31265 | -
CYO2b: cytochrome aa3 oxidase (2 protons) | 0.5 O2 + 2 Ferrocytochrome c → H2O + 2 Ferricytochrome c | cytoplasm | - | (SAP1_RS32580 and SAP1_RS31225 and SAP1_RS31230 and SAP1_RS33695) or (SAP1_RS32600 and SAP1_RS31250 and SAP1_RS31230 and SAP1_RS33695) | -
G3PD6: glycerol-3-phosphate dehydrogenase (menaquinone-9) | Menaquinone 9 + Glycerol 3-phosphate → Dihydroxyacetone phosphate + Menaquinol 9 | cytoplasm | - | SAP1_RS34325 or SAP1_RS25885 or SAP1_RS34325 or SAP1_RS25885 | -
CYTBD2: cytochrome oxidase bd (menaquinol-9: 2 protons) | 0.5 O2 [cytoplasm] + 2 H+ [cytoplasm] + Menaquinol 9 [cytoplasm] → 2 H+ [extracellular] + H2O [cytoplasm] + Menaquinone 9 [cytoplasm] | several | - | SAP1_RS22105 and SAP1_RS22100 | -
L-LACD4: L-Lactate dehydrogenase (menaquinone) | Menaquinone 9 + L-Lactate → Menaquinol 9 + Pyruvate | cytoplasm | - | SAP1_RS38525 | -
FRD8: fumarate reductase (menaquione-9) | Menaquinol 9 + Fumarate → Succinate + Menaquinone 9 | cytoplasm | - | SAP1_RS37635 and SAP1_RS17635 and SAP1_RS16530 and SAP1_RS37630 and SAP1_RS37625 | -
NADH10: NADH dehydrogenase (menaquinone-9 & 0 protons) | H+ + NADH + Menaquinone 9 → NAD+ + Menaquinol 9 | cytoplasm | - | SAP1_RS21275 or SAP1_RS18300 or SAP1_RS10010 or SAP1_RS21275 or SAP1_RS18300 or SAP1_RS10010 or SAP1_RS04530 or SAP1_RS02665 | -
NADH17: NADH dehydrogenase (menaquinone-9 & 3 protons) | 4 H+ [cytoplasm] + Menaquinone 9 [cytoplasm] + NADH [cytoplasm] → 3 H+ [extracellular] + Menaquinol 9 [cytoplasm] + NAD+ [cytoplasm] | several | - | SAP1_RS25040 or (SAP1_RS25055 and SAP1_RS24235 and SAP1_RS25050 and SAP1_RS25270 and SAP1_RS25045) or (SAP1_RS25055 and SAP1_RS24235 and SAP1_RS25060 and SAP1_RS25065 and SAP1_RS09710) or (SAP1_RS25070 and SAP1_RS25280 and SAP1_RS25075 and SAP1_RS25065 and SAP1_RS09710) or (SAP1_RS25080 and SAP1_RS25280 and SAP1_RS25075) or (SAP1_RS25085 and SAP1_RS25285) or (SAP1_RS25090 and SAP1_RS25290) or (SAP1_RS25095 and SAP1_RS25300 and SAP1_RS25295) or SAP1_RS25095 or SAP1_RS25300 or (SAP1_RS25105 and SAP1_RS25310 and SAP1_RS25100 and SAP1_RS25305) or SAP1_RS25105 or SAP1_RS25310 | -
SUCD3: succinate dehydrogenase (menaquione-9) | Succinate [cytoplasm] + 2 H+ [extracellular] + Menaquinone 9 [cytoplasm] → 2 H+ [cytoplasm] + Menaquinol 9 [cytoplasm] + Fumarate [cytoplasm] | several | - | SAP1_RS24285 or SAP1_RS17635 or SAP1_RS16530 or SAP1_RS37630 or (SAP1_RS17640 and SAP1_RS24285 and SAP1_RS17635 and SAP1_RS16530 and SAP1_RS37630) or (SAP1_RS17630 and SAP1_RS17625 and SAP1_RS16535) | -
POX3: pyruvate oxidase | H2O + Pyruvate + FAD → FADH2 + Acetate + CO2 | cytoplasm | - | SAP1_RS09630 or SAP1_RS05295 or SAP1_RS10960 or SAP1_RS10705 or SAP1_RS14280 | -